AGORA2 Helicobacter pylori MALT, a genome-scale metabolic model of Helicobacter pylori MALT: subsystems with one or two reactions
Reactions are grouped by the subsystem they have in other AGORA2 strains.

- 2-Hydroxymuconate ⇌ 4-Oxalocrotonate in the cytoplasm. 4-oxalocrotonate tautomerase (EC 5.3.2.6), encoded by A607_RS05580.
Subsystem: Benzoate degradation

- ATP + Coenzyme A + Propionate → ADP + hydrogenphosphate + Propanoyl-CoA in the cytoplasm. Acetate Coenzyme A Ligase (ADP-Forming) (EC 6.2.1.13), encoded by unknown gene and A607_RS05320.
Subsystem: Propanoate metabolism

- Adenine + 5-Phospho-alpha-D-ribose 1-diphosphate → AMP + Diphosphate in the cytoplasm. Adenine Phosphoribosyltransferase (EC 2.4.2.7, 2.4.2.8), encoded by A607_RS08060.
- Guanine + 5-Phospho-alpha-D-ribose 1-diphosphate → GMP + Diphosphate in the cytoplasm. Guanine Phosphoribosyltransferase (EC 2.4.2.22, 2.4.2.7, 2.4.2.8), encoded by A607_RS08845.
Subsystem: Nucleotide salvage pathway

- L-aspartate + proton → beta-alanine + Carbon dioxide in the cytoplasm. Aspartate 1-Decarboxylase (EC 4.1.1.11, 4.1.1.15), encoded by 1200324.3.261.peg.
Subsystem: Beta-alanine metabolism

- Benzamide + Water → benzoate + Ammonium in the cytoplasm. Acylamide aminohydrolase (EC 3.5.1.4), encoded by A607_RS04790.
Subsystem: Aminobenzoate degradation

- Benzamide [extracellular] ⇌ Benzamide [periplasm]. Benzamide diffusion extracellular to periplasm, no gene assigned.
Subsystem: Transport, extracellular

- dUTP + Water → dUMP + proton + Diphosphate in the cytoplasm. DUTP Diphosphatase (EC 3.6.1.-, 3.6.1.23, 3.6.1.9), encoded by A607_RS09475.
- dUMP + Water → Deoxyuridine + hydrogenphosphate in the cytoplasm. 5-Nucleotidase (dUMP) (EC 3.1.3.5, 3.1.3.89), encoded by A607_RS05610.
Subsystem: Pyrimidine catabolism

- dTTP + D-Glucose 1-phosphate + proton → dTDP-glucose(2-) + Diphosphate in the cytoplasm. Glucose-1-Phosphate Thymidylyltransferase (EC 2.7.7.24), no gene assigned.
- dTDP-glucose(2-) → dTDP-4-dehydro-6-deoxy-alpha-D-glucose(2-) + Water in the cytoplasm. DTDPglucose 4, 6-Dehydratase (EC 4.2.1.46), no gene assigned.
Subsystem: Nucleotide sugar metabolism

- D-Glucose 1-phosphate + proton + UTP ⇌ Diphosphate + UDPglucose in the cytoplasm. UTP-Glucose-1-Phosphate Uridylyltransferase (EC 2.7.7.9), encoded by A607_RS08435.
- UDPglucose ⇌ UDP-D-galactose(2-) in the cytoplasm. UDPglucose 4-Epimerase (EC 5.1.3.2), encoded by A607_RS06250.
Subsystem: Galactose metabolism

- L-Glutamyl-tRNA(Glu) + proton + Nicotinamide adenine dinucleotide phosphate - reduced → L-Glutamate 1-semialdehyde + Nicotinamide adenine dinucleotide phosphate + tRNA (Glu) in the cytoplasm. glutamyl-tRNA reductase (EC 1.2.1.70), encoded by A607_RS04515.
- ATP + L-glutamate + tRNA (Glu) → AMP + L-Glutamyl-tRNA(Glu) + Diphosphate in the cytoplasm. Glutamyl-tRNA synthetase (EC 6.1.1.17), encoded by A607_RS05570.
Subsystem: tRNA Charging

- GTP + Water → 7,8-dihydroneopterin 3-triphosphate(4-) + Formate + proton in the cytoplasm. GTP Cyclohydrolase I (EC 3.5.4.16), encoded by 1200324.3.690_1.peg.
Subsystem: Tetrahydrobiopterin metabolism

- Carbon dioxide + Water ⇌ proton + Bicarbonate in the cytoplasm. Carboxylic Acid Dissociation (EC 4.2.1.1), encoded by A607_RS06735 or A607_RS03330.
Subsystem: Miscellaneous

- Water + selenomethionine ⇌ 2-Oxobutanoate + Methaneselenol + Ammonium in the cytoplasm. Cystathionine Gamma-Lyase (EC 4.4.1.1), encoded by 1200324.3.331.peg.
Subsystem: Selenoamino acid metabolism

- Water + Indole-3-acetamide → indole-3-acetate + Ammonium in the cytoplasm. iad[c] amidohydrolase (EC 3.5.1.4), encoded by A607_RS04790.
Subsystem: Histidine metabolism

- Water + Diphosphate → proton + 2 hydrogenphosphate in the cytoplasm. Inorganic Diphosphatase (EC 3.6.1.1), encoded by A607_RS08305.
Subsystem: Oxidative phosphorylation

- L-Ribulose 5-phosphate ⇌ L-Xylulose 5-phosphate in the cytoplasm. L-ribulose-5-phosphate 3-epimerase, encoded by 1200324.3.162_38.peg.
Subsystem: Pentose and glucuronate interconversions

- Water + Peptide-L-methionine + Oxidized thioredoxin ⇌ Peptide-L-methionine (R)-S-oxide + Reduced thioredoxin in the cytoplasm. Peptide-methionine thioredoxin-disulfide S-oxidoreductase, encoded by A607_RS04435.
Subsystem: Others

- proton + Nicotinamide adenine dinucleotide phosphate - reduced + Oxidized thioredoxin ⇌ Nicotinamide adenine dinucleotide phosphate + Reduced thioredoxin in the cytoplasm. Thioredoxin reductase (EC 1.8.1.9), encoded by A607_RS09285.
Subsystem: Sulfur metabolism